Cardiolipin Biosynthesis CL(18:1(11Z)/18:2(9Z,12Z)/22:6(4Z,7Z,10Z,13Z,16Z,19Z)/18:1(9Z)) (SMP0078910, PW079926)

Organism: Bos taurus
Category: Metabolic

Reactions
1. NADH + Dihydroxyacetone phosphate + Hydrogen Ion => NAD + Glycerol 3-phosphate; enzyme: Glycerol-3-phosphate dehydrogenase [NAD(+)], cytoplasmic (GPD1)
2. Glycerol 3-phosphate + cis-Vaccenoyl-CoA => Coenzyme A + LPA(18:1(11Z)/0:0); enzyme: Dihydroxyacetone phosphate acyltransferase (GNPAT)
3. Linoleoyl-CoA + LPA(18:1(11Z)/0:0) => Coenzyme A + PA(18:1(11Z)/18:2(9Z,12Z)); enzyme: 1-acyl-sn-glycerol-3-phosphate acyltransferase delta (AGPAT4)
4. Transport: PA(18:1(11Z)/18:2(9Z,12Z)) [Mitochondrial Outer Membrane] => PA(18:1(11Z)/18:2(9Z,12Z)) [Mitochondrial Inner Membrane]
5. PA(18:1(11Z)/18:2(9Z,12Z)) + Cytidine triphosphate => CDP-DG(18:1(11Z)/18:2(9Z,12Z)) + Pyrophosphate; enzyme: Phosphatidate cytidylyltransferase 2 (CDS2); EC 2.7.7.41
6. CDP-DG(18:1(11Z)/18:2(9Z,12Z)) + Glycerol 3-phosphate => Cytidine monophosphate + PGP(18:1(11Z)/18:2(9Z,12Z)); enzyme: CDP-diacylglycerol--glycerol-3-phosphate 3-phosphatidyltransferase, mitochondrial (PGS1); EC 2.7.8.5
7. PGP(18:1(11Z)/18:2(9Z,12Z)) + Water => PG(18:1(11Z)/18:2(9Z,12Z)) + Phosphate; enzyme: Protein tyrosine phosphatase, mitochondrial 1 (PTPMT1)
8. CDP-DG(22:6(4Z,7Z,10Z,13Z,16Z,19Z)/18:1(9Z)) + PG(18:1(11Z)/18:2(9Z,12Z)) => Cytidine monophosphate + CL(18:1(11Z)/18:2(9Z,12Z)/22:6(4Z,7Z,10Z,13Z,16Z,19Z)/18:1(9Z)); enzyme: CRLS1 protein (CRLS1)

Linked pathways
Glycolysis via Dihydroxyacetone phosphate

Proteins
Glycerol-3-phosphate dehydrogenase [NAD(+)], cytoplasmic (GPD1, Q5EA88); Phosphatidate cytidylyltransferase 2 (CDS2, A0JNC1); Dihydroxyacetone phosphate acyltransferase (GNPAT, A4IF87); CDP-diacylglycerol--glycerol-3-phosphate 3-phosphatidyltransferase, mitochondrial (PGS1, Q2KJ28); CRLS1 protein (CRLS1, A5PJS7); Protein tyrosine phosphatase, mitochondrial 1 (PTPMT1, Q2NKZ7); 1-acyl-sn-glycerol-3-phosphate acyltransferase delta (AGPAT4, Q5E9R2)

Metabolites
CDP-DG(18:1(11Z)/18:2(9Z,12Z)); CDP-DG(22:6(4Z,7Z,10Z,13Z,16Z,19Z)/18:1(9Z)); CL(18:1(11Z)/18:2(9Z,12Z)/22:6(4Z,7Z,10Z,13Z,16Z,19Z)/18:1(9Z)); Coenzyme A; Cytidine monophosphate; Cytidine triphosphate; Dihydroxyacetone phosphate; Glycerol 3-phosphate; Hydrogen Ion; LPA(18:1(11Z)/0:0); Linoleoyl-CoA; NAD; NADH; PA(18:1(11Z)/18:2(9Z,12Z)); PG(18:1(11Z)/18:2(9Z,12Z)); PGP(18:1(11Z)/18:2(9Z,12Z)); Phosphate; Pyrophosphate; Water; cis-Vaccenoyl-CoA

Summary
Cardiolipin (CL) is an important component of the inner mitochondrial membrane where it constitutes about 20% of the total lipid composition. It is essential for the optimal function of numerous enzymes that are involved in mitochondrial energy metabolism. (Wikipedia) Cardiolipin biosynthesis occurs mainly in the mitochondria, but there also exists an alternative synthesis route for CDP-diacylglycerol that takes place in the endoplasmic reticulum. This second route may supplement this pathway. All membrane-localized enzymes are coloured dark green in the image. First, dihydroxyacetone phosphate (or glycerone phosphate) from glycolysis is used by the cytosolic enzyme glycerol-3-phosphate dehydrogenase [NAD(+)] to synthesize sn-glycerol 3-phosphate. Second, the mitochondrial outer membrane enzyme glycerol-3-phosphate acyltransferase esterifies an acyl-group to the sn-1 position of sn-glycerol 3-phosphate to form 1-acyl-sn-glycerol 3-phosphate (lysophosphatidic acid or LPA). Third, the enzyme 1-acyl-sn-glycerol-3-phosphate acyltransferase converts LPA into phosphatidic acid (PA or 1,2-diacyl-sn-glycerol 3-phosphate) by esterifying an acyl-group to the sn-2 position of the glycerol backbone. PA is then transferred to the inner mitochondrial membrane to continue cardiolipin synthesis. Fourth, magnesium-dependent phosphatidate cytidylyltransferase catalyzes the conversion of PA into CDP-diacylglycerol. Fifth, CDP-diacylglycerol--glycerol-3-phosphate 3-phosphatidyltransferase synthesizes phosphatidylglycerophosphate (PGP). Sixth, phosphatidylglycerophosphatase and protein-tyrosine phosphatase dephosphorylates PGP to form phosphatidylglycerol (PG). Last, cardiolipin synthase catalyzes the synthesis of cardiolipin by transferring a phosphatidyl group from a second CDP-diacylglycerol to PG. It requires a divalent metal cation cofactor.